Inositol phosphate metabolism - Rhodococcus sp. PAMC28705
KEGG pathway rhpm00562
Organism: Rhodococcus sp. PAMC28705 (Prokaryotes > Bacteria > Actinomycetota > Rhodococcus)
Genes are placed on KEGG's reference pathway by orthology. The organism may not use every step.
Only part of this genome's gene assignments is listed here.
Class: Metabolism > Carbohydrate metabolism

Reactions:
- 2-Deoxy-5-keto-D-gluconic acid => 2-Deoxy-5-keto-D-gluconic acid 6-phosphate. 2-Deoxy-5-keto-D-gluconic acid + ATP <=> 2-Deoxy-5-keto-D-gluconic acid 6-phosphate + ADP (R05661, EC 2.7.1.92). Catalysed by 5-dehydro-2-deoxygluconokinase: iolC (E5769_10420).
